One subsystem of C_beijerinckii_13821 (DriesClose/Validation-PaRMMoSaHN), a genome-scale metabolic model of an organism or community that the file does not name: 4 reactions and 3 genes.

reaction | equation | compartment | EC | gene rule | PMID
4-Hydroxymuconic-semialdehyde:NAD+ oxidoreductase | H2O + NAD + 4-Hydroxymuconic semialdehyde -> 2 H+ + NADH + Maleylacetate | cytosol | 1.2.1.61 | EGBHEG_04120 or EGBHEG_26430 or EGBHEG_26450 | -
3-oxoadipate:NAD+ oxidoreductase | H+ + NADH + Maleylacetate -> NAD + 3-Oxoadipate | cytosol | 1.3.1.32 | - | -
3-oxoadipate:NADP+ oxidoreductase | H+ + NADPH + Maleylacetate -> NADP + 3-Oxoadipate | cytosol | 1.3.1.32 | - | -
maleylacetate reductase | H+ + NADH + 5-Methylmaleylacetate -> NAD + 2-Methyl-3-oxoadipate | cytosol | 1.3.1.32 | - | -

Genes: EGBHEG_04120, EGBHEG_26430, EGBHEG_26450

Subsystem: 4-nitrophenol degradation I